One subsystem of bin32.mdl (vicru93/Community-scale-metabolic-modelling-in-AD), a genome-scale metabolic model of an organism or community that the file does not name: 13 reactions and 12 genes.
The model file names no subsystems; reactions are grouped by the subsystem or pathway that their identifiers have in BiGG, VMH, KEGG or MetaCyc, so a group may be only a fragment of its pathway.

1. (R)-2,3-Dihydroxy-3-methylpentanoate:NADP+ oxidoreductase (isomerizing), EC 1.1.1.86
   NADP + 2,3-Dihydroxy-3-methylvalerate <=> NADPH + H+ + (R)-3-Hydroxy-3-methyl-2-oxopentanoate  (cytosol)
   Genes: (bin32_SPAdes_re-assembly_contigs.fa_assembly.RAST.CDS.2435 and bin32_SPAdes_re-assembly_contigs.fa_assembly.RAST.CDS.231) or (bin32_SPAdes_re-assembly_contigs.fa_assembly.RAST.CDS.231_mRNA and bin32_SPAdes_re-assembly_contigs.fa_assembly.RAST.CDS.2435 and bin32_SPAdes_re-assembly_contigs.fa_assembly.RAST.CDS.2435_mRNA and bin32_SPAdes_re-assembly_contigs.fa_assembly.RAST.CDS.231)
   KEGG R05068; MetaNetX MNXR100905, MNXR134506

2. (S)-2-Aceto-2-hydroxybutanoate:NADP+ oxidoreductase (isomerizing), EC 5.4.99.3, 1.1.1.86
   2-Aceto-2-hydroxybutanoate <=> (R)-3-Hydroxy-3-methyl-2-oxopentanoate  (cytosol)
   Genes: (bin32_SPAdes_re-assembly_contigs.fa_assembly.RAST.CDS.2435 and bin32_SPAdes_re-assembly_contigs.fa_assembly.RAST.CDS.231) or (bin32_SPAdes_re-assembly_contigs.fa_assembly.RAST.CDS.231_mRNA and bin32_SPAdes_re-assembly_contigs.fa_assembly.RAST.CDS.2435 and bin32_SPAdes_re-assembly_contigs.fa_assembly.RAST.CDS.2435_mRNA and bin32_SPAdes_re-assembly_contigs.fa_assembly.RAST.CDS.231)
   Rhea 25407; KEGG R05069; MetaNetX MNXR100903, MNXR134507

3. 3-Isopropylmalate hydro-lyase, EC 4.2.1.33
   3-Isopropylmalate <=> H2O + 2-Isopropylmaleate  (cytosol)
   Genes: bin32_SPAdes_re-assembly_contigs.fa_assembly.RAST.CDS.1109_mRNA and bin32_SPAdes_re-assembly_contigs.fa_assembly.RAST.CDS.1109
   Rhea 10678; KEGG R04001; MetaNetX MNXR141683, MNXR100827

4. 2-Isopropylmalate hydro-lyase, EC 4.2.1.33
   2-Isopropylmalate <=> H2O + 2-Isopropylmaleate  (cytosol)
   Genes: bin32_SPAdes_re-assembly_contigs.fa_assembly.RAST.CDS.1109_mRNA and bin32_SPAdes_re-assembly_contigs.fa_assembly.RAST.CDS.1109
   Rhea 16296; KEGG R03968; MetaNetX MNXR100826, MNXR132709

5. 3-Isopropylmalate:NAD+ oxidoreductase, EC 1.1.1.85
   NAD + 3-Isopropylmalate <=> NADH + H+ + 2-isopropyl-3-oxosuccinate  (cytosol)
   Genes: bin32_SPAdes_re-assembly_contigs.fa_assembly.RAST.CDS.1110 and bin32_SPAdes_re-assembly_contigs.fa_assembly.RAST.CDS.1110_mRNA
   Rhea 10895; KEGG R04426; MetaNetX MNXR142034, MNXR100878

6. 2-Oxo-4-methyl-3-carboxypentanoate decarboxylation
   H+ + 2-isopropyl-3-oxosuccinate => CO2 + 4MOP  (cytosol)
   Rhea 25079, 25081; KEGG R01652; MetaNetX MNXR102180

7. (R)-2,3-Dihydroxy-3-methylpentanoate hydro-lyase, EC 4.2.1.9
   2,3-Dihydroxy-3-methylvalerate => H2O + 3MOP  (cytosol)
   Genes: bin32_SPAdes_re-assembly_contigs.fa_assembly.RAST.CDS.232_mRNA and bin32_SPAdes_re-assembly_contigs.fa_assembly.RAST.CDS.232
   Rhea 27697, 27695; KEGG R05070; MetaNetX MNXR134508, MNXR97359

8. (2R,3S)-3-methylmalate:NAD+ oxidoreductase, EC 1.1.1.85
   NADH + CO2 + 2-Oxobutyrate <=> NAD + D-erythro-3-Methylmalate  (cytosol)
   Genes: bin32_SPAdes_re-assembly_contigs.fa_assembly.RAST.CDS.1110 and bin32_SPAdes_re-assembly_contigs.fa_assembly.RAST.CDS.1110_mRNA
   Rhea 32718; KEGG R00994; MetaNetX MNXR106779

9. (R)-2,3-Dihydroxy-3-methylbutanoate:NADP+ oxidoreductase (isomerizing), EC 1.1.1.86
   NADP + 2,3-Dihydroxy-isovalerate <=> NADPH + H+ + 2-Oxo-3-hydroxyisovalerate  (cytosol)
   Genes: (bin32_SPAdes_re-assembly_contigs.fa_assembly.RAST.CDS.2435 and bin32_SPAdes_re-assembly_contigs.fa_assembly.RAST.CDS.231) or (bin32_SPAdes_re-assembly_contigs.fa_assembly.RAST.CDS.231_mRNA and bin32_SPAdes_re-assembly_contigs.fa_assembly.RAST.CDS.2435 and bin32_SPAdes_re-assembly_contigs.fa_assembly.RAST.CDS.2435_mRNA and bin32_SPAdes_re-assembly_contigs.fa_assembly.RAST.CDS.231)
   Rhea 31142; KEGG R04440; MetaNetX MNXR134439, MNXR100904

10. pyruvate:2-oxobutanoate acetaldehydetransferase (decarboxylating), EC 2.2.1.6
   Pyruvate + H+ + 2-Oxobutyrate => CO2 + 2-Aceto-2-hydroxybutanoate  (cytosol)
   Genes: bin32_SPAdes_re-assembly_contigs.fa_assembly.RAST.CDS.234_mRNA and bin32_SPAdes_re-assembly_contigs.fa_assembly.RAST.CDS.234
   Rhea 27657, 27655; KEGG R08648; MetaNetX MNXR95260, MNXR135723

11. pyruvate:pyruvate acetaldehydetransferase (decarboxylating), EC 2.2.1.6, 4.1.3.18
   2 Pyruvate + H+ => CO2 + (2S)-2-hydroxy-2-methyl-3-oxobutanoate  (cytosol)
   Genes: bin32_SPAdes_re-assembly_contigs.fa_assembly.RAST.CDS.234_mRNA and bin32_SPAdes_re-assembly_contigs.fa_assembly.RAST.CDS.234
   Rhea 25252; KEGG R00226; MetaNetX MNXR95271

12. (R)-2,3-Dihydroxy-3-methylbutanoate hydro-lyase, EC 4.2.1.9
   (2R)-2,3-dihydroxy-3-methylbutanoate => H2O + 3-Methyl-2-oxobutanoate  (cytosol)
   Genes: bin32_SPAdes_re-assembly_contigs.fa_assembly.RAST.CDS.232_mRNA and bin32_SPAdes_re-assembly_contigs.fa_assembly.RAST.CDS.232
   Rhea 24812; KEGG R04441; MetaNetX MNXR97358

13. acetyl-CoA:3-methyl-2-oxobutanoate C-acetyltransferase (thioester-hydrolysing, carboxymethyl-forming), EC 4.1.3.12, 2.3.3.13
   H2O + Acetyl-CoA + 3-Methyl-2-oxobutanoate => CoA + H+ + 2-Isopropylmalate  (cytosol)
   Rhea 21527, 21525; KEGG R01213; MetaNetX MNXR100879, MNXR132738

Subsystem: Valine, leucine and isoleucine biosynthesis